One subsystem of Actinoplanes_sp_OR16_lcp (mifne/co-cultivation-metabolic-atlas), a genome-scale metabolic model of Actinoplanes sp. OR16: 35 reactions.
The model file names no subsystems; reactions are grouped by the subsystem or pathway that their identifiers have in BiGG, VMH, KEGG or MetaCyc, so a group may be only a fragment of its pathway.

- 1,4-alpha-D-glucan [extracellular space] => 1,4-alpha-D-glucan [periplasm]. 1,4-alpha-D-glucan transport via diffusion (extracellular to periplasm) irreversible (EC 2.4.1.161), no gene assigned.
- 3-Methylbutanoic acid [extracellular space] <=> 3-Methylbutanoic acid [periplasm]. 3-methylbutanoic acid transport via diffusion (extracellular to periplasm), no gene assigned.
- L alaninylhistidine [extracellular space] <=> L alaninylhistidine [periplasm]. L Alaninylhistidine transport via diffusion  extracellular to periplasm, no gene assigned.
- L alaninylleucine [extracellular space] <=> L alaninylleucine [periplasm]. L Alaninylleucine transport via diffusion  extracellular to periplasm, no gene assigned.
- L alaninylthreonine [extracellular space] <=> L alaninylthreonine [periplasm]. L Alaninylthreonine transport via diffusion  extracellular to periplasm, no gene assigned.
- L alaninyltryptophan [extracellular space] <=> L alaninyltryptophan [periplasm]. L Alaninyltryptophan transport via diffusion  extracellular to periplasm, no gene assigned.
- Arsenate [extracellular space] <=> Arsenate [periplasm]. Arsenate transporter (extracellular to periplasm), no gene assigned.
- L-Carnosine [extracellular space] <=> L-Carnosine [periplasm]. L Carnosine transport via diffusion  extracellular to periplasm, no gene assigned.
- Carbon monoxide [extracellular space] <=> Carbon monoxide [periplasm]. Co transport via diffusion (extracellular to periplasm), spontaneous (no gene).
- Dimethyl sulfone [extracellular space] <=> Dimethyl sulfone [periplasm]. Dimethyl sulfone transport via diffusion  extracellular to periplasm, no gene assigned.
- Fe(III)dicitrate [extracellular space] + H+ [periplasm] => Fe(III)dicitrate [periplasm] + H+ [cytosol]. Ferric-dicitrate transport via ton system (extracellular), no gene assigned.
- Fe-enterobactin [extracellular space] + H+ [periplasm] => Fe-enterobactin [periplasm] + H+ [cytosol]. Fe-enterobactin transport via ton system (extracellular), no gene assigned.
- Gallic acid [extracellular space] <=> Gallic acid [periplasm]. Gallate outer membrane porin transport, no gene assigned.
- L glycinylglutamine [extracellular space] <=> L glycinylglutamine [periplasm]. L Glycinylglutamine transport via diffusion  extracellular to periplasm, no gene assigned.
- L glycinylglutamate [extracellular space] <=> L glycinylglutamate [periplasm]. L Histidinylglycine transport via diffusion  extracellular to periplasm, no gene assigned.
- Glycylglycine [extracellular space] <=> Glycylglycine [periplasm]. L Glycinylglycine transport via diffusion  extracellular to periplasm, no gene assigned.
- L Glycinylmethionine [extracellular space] <=> L Glycinylmethionine [periplasm]. L Glycinylmethionine transport via diffusion  extracellular to periplasm, no gene assigned.
- Glycylphenylalanine [extracellular space] <=> Glycylphenylalanine [periplasm]. L GlyPhe transport via diffusion  extracellular to periplasm, no gene assigned.
- L glycinylserine [extracellular space] <=> L glycinylserine [periplasm]. L Glycinylserine transport via diffusion  extracellular to periplasm, no gene assigned.
- 3 Hydroxy 4 acetylthiobutanoic acid [periplasm] <=> 3 Hydroxy 4 acetylthiobutanoic acid [extracellular space]. S 3 Hydroxyacetylthio acid transport diffusion C40  extracellularperiplasm, no gene assigned.
- L histidinylglycine [extracellular space] <=> L histidinylglycine [periplasm]. L Histidinylglycine transport via diffusion  extracellular to periplasm, no gene assigned.
- L histidinylhistidine [extracellular space] <=> L histidinylhistidine [periplasm]. L Histidinylhistidine transport via diffusion  extracellular to periplasm, no gene assigned.
- Indole 3 acetate [periplasm] <=> Indole 3 acetate [extracellular space]. Indole 3 acetate transport  exterior, no gene assigned.
- Leucylleucine [extracellular space] <=> Leucylleucine [periplasm]. Leucylleucine transport via diffusion  extracellular to periplasm, no gene assigned.
- Linoleic acid (all cis C18:2) n-6 [extracellular space] => Linoleic acid (all cis C18:2) n-6 [periplasm]. Linoleic acid  n C182  transport periplasm, no gene assigned.
- Maltose [extracellular space] => Maltose [periplasm]. MaltoseMaltotriose transport via diffusion (extracellular to periplasm) irreversible, no gene assigned.
- Nonanoate [extracellular space] => Nonanoate [periplasm]. Nonanoate transport via diffusion  extracellular to periplasm, no gene assigned.
- Oxalate [extracellular space] <=> Oxalate [periplasm]. Oxalate:Formate antiporter (extracellular to periplasm), no gene assigned.
- Pentanesulfonate [extracellular space] <=> Pentanesulfonate [periplasm]. Pentasulfonate transport via diffusion  extracellular to periplasm, no gene assigned.
- 10 Phenyldecanoic acid [extracellular space] => 10 Phenyldecanoic acid [periplasm]. 1  Phenyldecanoic acid transport via diffusion  extracellular to periplasm, no gene assigned.
- 9 Phenylnonanoic acid [extracellular space] => 9 Phenylnonanoic acid [periplasm]. 9 Phenylnonanoic acid transport via diffusion  extracellular to periplasm, no gene assigned.
- 3 Hydroxy 4 acetylthiobutanoic acid [periplasm] <=> 3 Hydroxy 4 acetylthiobutanoic acid [extracellular space]. R 3 Hydroxyacetylthio acid transport diffusion C40  extracellularperiplasm, no gene assigned.
- H+ [periplasm] + Salmochelin-S4-Fe-III [extracellular space] => H+ [cytosol] + Salmochelin-S4-Fe-III [periplasm]. Salmochelin S4 Fe III transport via ton system extracellular, no gene assigned.
- 2 4 6 Trinitrotoluene [extracellular space] => 2 4 6 Trinitrotoluene [periplasm]. Trinitrotoluene transport via diffusion  extracellular to periplasm  irreversible, no gene assigned.
- Vanillin [extracellular space] <=> Vanillin [periplasm]. Vanillin transport via diffusion  extracellular to periplasm, no gene assigned.

Subsystem: Transport, Outer Membrane